# Cardiolipin Biosynthesis CL(i-13:0/14:0/i-19:0/22:0) (SMP0677636)

Organism: Rattus norvegicus
Category: Metabolite Pathway / Metabolic
Propagated by homology from SMP0231603

## Description
Cardiolipin (CL) is an important component of the inner mitochondrial membrane where it constitutes about 20% of the total lipid composition. It is essential for the optimal function of numerous enzymes that are involved in mitochondrial energy metabolism (Wikipedia). Cardiolipin biosynthesis occurs mainly in the mitochondria, but there also exists an alternative synthesis route for CDP-diacylglycerol that takes place in the endoplasmic reticulum. This second route may supplement this pathway. All membrane-localized enzymes are coloured dark green in the image. First, dihydroxyacetone phosphate (or glycerone phosphate) from glycolysis is used by the cytosolic enzyme glycerol-3-phosphate dehydrogenase [NAD(+)] to synthesize sn-glycerol 3-phosphate. Second, the mitochondrial outer membrane enzyme glycerol-3-phosphate acyltransferase esterifies an acyl-group to the sn-1 position of sn-glycerol 3-phosphate to form 1-acyl-sn-glycerol 3-phosphate (lysophosphatidic acid or LPA). Third, the enzyme 1-acyl-sn-glycerol-3-phosphate acyltransferase converts LPA into phosphatidic acid (PA or 1,2-diacyl-sn-glycerol 3-phosphate) by esterifying an acyl-group to the sn-2 position of the glycerol backbone. PA is then transferred to the inner mitochondrial membrane to continue cardiolipin synthesis. Fourth, magnesium-dependent phosphatidate cytidylyltransferase catalyzes the conversion of PA into CDP-diacylglycerol. Fifth, CDP-diacylglycerol--glycerol-3-phosphate 3-phosphatidyltransferase synthesizes phosphatidylglycerophosphate (PGP). Sixth, phosphatidylglycerophosphatase and protein-tyrosine phosphatase dephosphorylates PGP to form phosphatidylglycerol (PG). Last, cardiolipin synthase catalyzes the synthesis of cardiolipin by transferring a phosphatidyl group from a second CDP-diacylglycerol to PG. It requires a divalent metal cation cofactor.

## References
PMID 15057822, PMID 22673903, PMID 15489334, PMID 15632090